AGORA2 Klebsiella pneumoniae 361 1301: Glycolysis/gluconeogenesis
Organism: Klebsiella pneumoniae 361 1301
38 reactions and 108 genes.
Reactions are grouped by the subsystem they have in other AGORA2 strains.

1. 6-phospho-beta-glucosidase (6PHBG), EC 3.2.1.86
   H2O + Salicin 6-phosphate => 2-(Hydroxymethyl)phenol + D-Glucose 6-phosphate  (cytoplasm)
   Genes: J050_RS23265 or J050_RS03625 or J050_RS19895 or J050_RS07375 or WP_002901977.1 or WP_002914881.1 or WP_002914970.1 or WP_002916322.1 or J050_RS00510 or WP_002912837.1 or J050_RS20680 or WP_002913829.1 or WP_002886908.1 or WP_002895865.1 or WP_004148093.1 or J050_RS25235

2. alpha-D-Glucose 6-phosphate ketol-isomerase (G6PI), EC 5.3.1.9
   D-Glucose 6-phosphate <=> beta-D-glucose 6-phosphate  (cytoplasm)
   Genes: WP_002884631.1 or J050_RS03925

3. beta-D-Glucose 6-phosphate ketol-isomerase (G6PI3), EC 5.3.1.9
   beta-D-glucose 6-phosphate <=> D-Fructose 6-phosphate  (cytoplasm)
   Genes: J050_RS03925 or WP_002884631.1

4. Phosphofructokinase (PFK), EC 2.7.1.11
   ATP + D-Fructose 6-phosphate => ADP + D-Fructose 1,6-bisphosphate + H+  (cytoplasm)
   Genes: J050_RS20195 or J050_RS22030 or J050_RS13255

5. Fructose-Bisphosphate Aldolase (FBA), EC 4.1.2.13
   D-Fructose 1,6-bisphosphate <=> Dihydroxyacetone phosphate + Glyceraldehyde 3-phosphate  (cytoplasm)
   Genes: J050_RS23375 or J050_RS09790 or J050_RS00370

6. Triose-Phosphate Isomerase (TPI), EC 5.3.1.1
   Dihydroxyacetone phosphate <=> Glyceraldehyde 3-phosphate  (cytoplasm)
   Genes: J050_RS08220 or J050_RS05020 or WP_002914818.1

7. Glyceraldehyde-3-Phosphate Dehydrogenase (GAPD), EC 1.2.1.12, 1.2.1.59
   Glyceraldehyde 3-phosphate + NAD+ + phosphate <=> 3-Phospho-D-glyceroyl phosphate + H+ + NADH  (cytoplasm)
   Genes: J050_RS13040 or J050_RS24640

8. Acylphosphatase (ACYP), EC 3.6.1.7
   3-Phospho-D-glyceroyl phosphate + H2O => 3-Phospho-D-glycerate + H+ + phosphate  (cytoplasm)
   Genes: J050_RS10500

9. Phosphoglycerate Kinase (PGK), EC 2.7.2.3
   3-Phospho-D-glycerate + ATP <=> 3-Phospho-D-glyceroyl phosphate + ADP  (cytoplasm)
   Genes: WP_002916508.1 or J050_RS23380

10. D-Glyceraldehyde-3-phosphate:NADP+ oxidoreductase(phosphorylating) (GAPD_NADP), EC 1.2.1.13, 1.2.1.59
   Glyceraldehyde 3-phosphate + NADP+ + phosphate <=> 3-Phospho-D-glyceroyl phosphate + H+ + NADPH  (cytoplasm)
   Genes: J050_RS22575 or J050_RS08565 or J050_RS22255

11. Phosphoglycerate Mutase (PGM), EC 5.4.2.1, 5.4.2.11, 5.4.2.12
   D-Glycerate 2-phosphate <=> 3-Phospho-D-glycerate  (cytoplasm)
   Genes: J050_RS22860 or J050_RS11970 or J050_RS0126170 or WP_004152046.1 or J050_RS05265

12. Fructose-Bisphosphatase (FBP), EC 3.1.3.11
   D-Fructose 1,6-bisphosphate + H2O => D-Fructose 6-phosphate + phosphate  (cytoplasm)
   Genes: J050_RS05040 or J050_RS12935 or J050_RS20055

13. Glucose-6-Phosphate Isomerase (PGI), EC 5.3.1.9
   D-Glucose 6-phosphate <=> D-Fructose 6-phosphate  (cytoplasm)
   Genes: WP_002884631.1 or J050_RS03925

14. Phosphoglucomutase (PGMT), EC 5.4.2.2, 5.4.2.5, 5.4.2.8
   D-Glucose 1-phosphate <=> D-Glucose 6-phosphate  (cytoplasm)
   Genes: J050_RS23765

15. Salicin 6 phosphate glucohydrolase (6PHBG2), EC 3.2.1.86
   H2O + Salicin 6-phosphate => 2-(Hydroxymethyl)phenol + beta-D-glucose 6-phosphate  (cytoplasm)
   Genes: J050_RS14950 or WP_002912837.1 or J050_RS00510 or WP_002916322.1 or WP_002914970.1 or WP_002914881.1 or WP_002901977.1 or J050_RS07375 or J050_RS19895 or J050_RS03625 or J050_RS23265 or J050_RS25235 or WP_002895865.1 or WP_004148093.1 or WP_002886908.1 or WP_002913829.1 or J050_RS20680 or WP_002913829.1 or J050_RS20680 or WP_004148093.1 or WP_002895865.1 or J050_RS25235 or WP_002886908.1 or WP_002901977.1 or J050_RS19895 or J050_RS07375 or J050_RS23265 or J050_RS03625 or J050_RS00510 or WP_002912837.1 or WP_002916322.1 or WP_002914881.1 or WP_002914970.1

16. Arbutin 6-phosphate glucohydrolase (AB6PGH), EC 3.2.1.86
   Arbutin 6-phosphate + H2O => D-Glucose 6-phosphate + Hydroquinone  (cytoplasm)
   Genes: J050_RS25235 or WP_004148093.1 or WP_002895865.1 or WP_002886908.1 or WP_002913829.1 or J050_RS20680 or J050_RS00510 or WP_002912837.1 or WP_002916322.1 or WP_002914970.1 or WP_002914881.1 or WP_002901977.1 or J050_RS07375 or J050_RS19895 or J050_RS03625 or J050_RS23265

17. Arbutin 6-phosphate glucohydrolase (AB6PGH2), EC 3.2.1.86
   Arbutin 6-phosphate + H2O => beta-D-glucose 6-phosphate + Hydroquinone  (cytoplasm)
   Genes: J050_RS14950 or WP_002916322.1 or WP_002912837.1 or J050_RS00510 or WP_002914881.1 or WP_002914970.1 or J050_RS07375 or J050_RS19895 or WP_002901977.1 or J050_RS23265 or J050_RS03625 or WP_004148093.1 or WP_002895865.1 or J050_RS25235 or WP_002886908.1 or WP_002913829.1 or J050_RS20680 or WP_002886908.1 or WP_002895865.1 or WP_004148093.1 or J050_RS25235 or J050_RS20680 or WP_002913829.1 or WP_002914881.1 or WP_002914970.1 or J050_RS00510 or WP_002912837.1 or WP_002916322.1 or J050_RS23265 or J050_RS03625 or WP_002901977.1 or J050_RS07375 or J050_RS19895

18. alcohol dehydrogenase (ethanol) (ALCD2x), EC 1.1.1.1, 1.1.1.71
   Ethanol + NAD+ <=> Acetaldehyde + H+ + NADH  (cytoplasm)
   Genes: WP_002901714.1 or WP_002886990.1 or J050_RS17145 or J050_RS08600 or J050_RS20280 or WP_004151585.1 or WP_002901258.1 or J050_RS04915 or J050_RS21225 or J050_RS08255 or WP_004151427.1 or J050_RS0126435 or WP_004151164.1 or WP_002904422.1 or J050_RS04915 or WP_002901258.1 or J050_RS21225 or J050_RS17145 or WP_002901714.1 or WP_002886990.1 or WP_004151585.1 or J050_RS08600 or J050_RS20280 or WP_002904422.1 or J050_RS08255 or WP_004151427.1 or WP_004151164.1 or J050_RS0126435

19. Aldehyde Dehydrogenase (Acetaldehyde, NAD) (ALDD2x), EC 1.2.1.3, 1.2.1.5
   Acetaldehyde + H2O + NAD+ => Acetate + 2 H+ + NADH  (cytoplasm)
   Genes: J050_RS23410 or WP_004150814.1 or WP_004152003.1 or WP_004151568.1 or WP_004151779.1 or WP_004151810.1 or WP_004151035.1 or J050_RS12280 or WP_002901243.1 or WP_002915818.1 or J050_RS25775

20. Acetyl Coenzyme A Synthetase (ACS), EC 6.2.1.1
   Acetate + ATP + CoA => Acetyl-CoA + AMP + Diphosphate  (cytoplasm)
   Genes: WP_002885145.1 or J050_RS04270

21. pyruvate dehydrogenase (dihydrolipoamide) reversible (PDHbr), EC 2.3.1.12
   S-Acetyldihydrolipoamide + CoA <=> Acetyl-CoA + dihydrolipoamide  (cytoplasm)
   Genes: J050_RS01570 or J050_RS18175

22. pyruvate dehydrogenase (dihydrolipoamide dehydrogenase) (PDHc), EC 1.8.1.4
   dihydrolipoamide + NAD+ => H+ + lipoamide + NADH  (cytoplasm)
   Genes: J050_RS18170 or WP_004151782.1

23. Thiamin diphosphate carboxylase (THMPPC)
   Acetaldehyde + Thiamine diphosphate <=> Hydroxy ethyl Thiamin diphosphate  (cytoplasm)
   Genes: J050_RS19055 or J050_RS19055

24. aldehyde dehydrogenase D glyceraldehyde NAD (ALDD8x)
   D-Glyceraldehyde + H2O + NAD+ => D-glycerate + 2 H+ + NADH  (cytoplasm)
   Genes: J050_RS25775 or WP_002915818.1 or WP_002901243.1 or J050_RS12280 or WP_004151035.1 or WP_004151810.1 or WP_004151779.1 or WP_004151568.1 or WP_004152003.1 or WP_004150814.1 or J050_RS23410

25. 6-phospho-beta-glucosidase (BGLA1), EC 3.2.1.86
   6-Phospho-beta-D-glucosyl-(1,4)-D-glucose + H2O => D-Glucose 6-phosphate + D-glucose  (cytoplasm)
   Genes: J050_RS25235 or WP_004148093.1 or WP_002895865.1 or WP_002886908.1 or WP_002913829.1 or J050_RS20680 or WP_002916322.1 or WP_002912837.1 or J050_RS00510 or WP_002914970.1 or WP_002914881.1 or J050_RS07375 or J050_RS19895 or WP_002901977.1 or J050_RS03625 or J050_RS23265 or J050_RS20680 or WP_002913829.1 or WP_002886908.1 or WP_004148093.1 or WP_002895865.1 or J050_RS25235 or J050_RS23265 or J050_RS03625 or WP_002901977.1 or J050_RS19895 or J050_RS07375 or WP_002914881.1 or WP_002914970.1 or J050_RS00510 or WP_002912837.1 or WP_002916322.1

26. aldose 1-epimerase (glucose), reversible (GALM1r), EC 5.1.3.3
   beta D-glucose <=> D-glucose  (cytoplasm)
   Genes: WP_002914015.1 or J050_RS22865 or J050_RS22880

27. Hexokinase (D-Glucose:ATP) (HEX1), EC 2.7.1.1, 2.7.1.2
   ATP + D-glucose => ADP + D-Glucose 6-phosphate + H+  (cytoplasm)
   Genes: WP_002913377.1 or J050_RS19045 or J050_RS22060

28. Enolase (ENO), EC 4.2.1.11
   D-Glycerate 2-phosphate <=> H2O + Phosphoenolpyruvate  (cytoplasm)
   Genes: WP_002915213.1 or J050_RS14595 or WP_004151109.1 or J050_RS01940

29. Pyruvate Kinase (PYK), EC 2.7.1.40
   ADP + H+ + Phosphoenolpyruvate => ATP + Pyruvate  (cytoplasm)
   Genes: J050_RS18455 or J050_RS12675 or WP_002911440.1 or WP_002908859.1

30. L-Lactate Dehydrogenase (LDH_L), EC 1.1.1.27
   L-lactate + NAD+ <=> H+ + NADH + Pyruvate  (cytoplasm)
   Genes: J050_RS12730 or J050_RS05300 or WP_002904491.1 or J050_RS08580 or J050_RS08580 or J050_RS12730 or J050_RS05300 or WP_002904491.1

31. phosphoenolpyruvate synthase (PPS), EC 2.7.9.2
   ATP + H2O + Pyruvate => AMP + 2 H+ + Phosphoenolpyruvate + phosphate  (cytoplasm)
   Genes: J050_RS12815 or WP_002909055.1

32. fructose-1-phosphate kinase (FRUK), EC 2.7.1.56
   ATP + D-Fructose 1-phosphate => ADP + D-Fructose 1,6-bisphosphate + H+  (cytoplasm)
   Genes: (unknown gene and (WP_002912941.1 or WP_002917970.1 or J050_RS00620)) or J050_RS22870 or WP_002895144.1

33. Glucose-1-phosphatase, irreversible (G1PPi)
   D-Glucose 1-phosphate + H2O => D-glucose + phosphate  (cytoplasm)
   Genes: J050_RS22650

34. glucose-1-phosphate adenylyltransferase (GLGC), EC 2.7.7.27
   ATP + D-Glucose 1-phosphate + H+ => ADP alpha-D-glucoside(2-) + Diphosphate  (cytoplasm)
   Genes: (WP_002920566.1 or J050_RS06310) and unknown gene

35. ATPD-glucose 6-phosphotransferase (HEXb), EC 2.7.1.1
   ATP + beta D-glucose => ADP + beta-D-glucose 6-phosphate + H+  (cytoplasm)
   Genes: J050_RS22060 or J050_RS19045 or WP_002913377.1

36. 3-Phospho-D-erythronate hydro-lyase (PEHL)
   3-Phospho-D-erythronate <=> H2O + Phosphoenol-4-deoxy-3-tetrulosonate  (cytoplasm)
   Genes: J050_RS01940 or WP_004151109.1

37. Phosphoenolpyruvate Carboxykinase (GTP) (PEPCK), EC 4.1.1.32
   GTP + Oxaloacetate => CO2 + GDP + Phosphoenolpyruvate  (cytoplasm)
   Genes: WP_002922591.1 or J050_RS05145

38. Phosphofructokinase (PFK_2), EC 2.7.1.11
   ATP + D-Tagatose 6-phosphate => ADP + H+ + D-Tagatose 1,6-biphosphate  (cytoplasm)
   Genes: (unknown gene and (J050_RS00620 or WP_002912941.1 or WP_002917970.1)) or J050_RS22030 or J050_RS13255 or WP_002910406.1 or WP_002895144.1 or J050_RS22870

Genes: J050_RS23265, J050_RS03625, J050_RS19895, J050_RS07375, WP_002901977.1, WP_002914881.1, WP_002914970.1, WP_002916322.1, J050_RS00510, WP_002912837.1, J050_RS20680, WP_002913829.1, WP_002886908.1, WP_002895865.1, WP_004148093.1, J050_RS25235, J050_RS14950, WP_002885145.1, J050_RS04270, J050_RS10500, WP_002901714.1, WP_002886990.1, J050_RS17145, J050_RS08600, J050_RS20280, WP_004151585.1, WP_002901258.1, J050_RS04915, J050_RS21225, J050_RS08255, WP_004151427.1, J050_RS0126435, WP_004151164.1, WP_002904422.1, J050_RS23410, WP_004150814.1, WP_004152003.1, WP_004151568.1, WP_004151779.1, WP_004151810.1, WP_004151035.1, J050_RS12280, WP_002901243.1, WP_002915818.1, J050_RS25775, WP_002915213.1, J050_RS14595, WP_004151109.1, J050_RS01940, J050_RS23375, J050_RS09790, J050_RS00370, J050_RS05040, J050_RS12935, J050_RS20055, WP_002912941.1, WP_002917970.1, J050_RS00620, J050_RS22870, WP_002895144.1, J050_RS22650, WP_002884631.1, J050_RS03925, WP_002914015.1, J050_RS22865, J050_RS22880, J050_RS13040, J050_RS24640, J050_RS22575, J050_RS08565, J050_RS22255, WP_002920566.1, J050_RS06310, WP_002913377.1, J050_RS19045, J050_RS22060, J050_RS12730, J050_RS05300, WP_002904491.1, J050_RS08580, J050_RS01570, J050_RS18175, J050_RS18170, WP_004151782.1, WP_002922591.1, J050_RS05145, J050_RS20195, J050_RS22030, J050_RS13255, WP_002910406.1, WP_002916508.1, J050_RS23380, J050_RS22860, J050_RS11970, J050_RS0126170, WP_004152046.1, J050_RS05265, J050_RS23765, J050_RS12815, WP_002909055.1, J050_RS18455, J050_RS12675, WP_002911440.1, WP_002908859.1, J050_RS19055, J050_RS08220, J050_RS05020, WP_002914818.1